Path2Models BMID000000142676: Caprolactam degradation
Organism: Thermus oshimai JL-2
2 reactions and 2 genes.
The model assigns no subsystems; reactions are grouped by the KEGG pathway of their KEGG reaction, so a group may be only a fragment of its pathway. Arrows are two-way because the pipeline did not curate directions.

1. (3S)-3-hydroxyacyl-CoA hydro-lyase (MNXR60329_i), EC 4.2.1.17
   H2O + 2,3-didehydroadipoyl-CoA ⇌ 3-hydroxyadipyl-CoA  (intracellular)
   Genes: THEOS_RS10470 [Theos_2113]

2. (S)-3-hydroxyacyl-CoA:NAD+ oxidoreductase (MNXR60328_i), EC 1.1.1.157, 1.1.1.35
   H(+) + NADH(2-) + 3-oxoadipyl-CoA(5-) ⇌ 3-hydroxyadipyl-CoA + NAD(+)  (intracellular)
   Genes: THEOS_RS06395 [Theos_1281]